Organism: Rattus norvegicus
Category: Metabolic

Description
A triglyceride (TG, triacylglycerol, TAG, or triacylglyceride) is an ester derived from glycerol and three fatty acids. Triglycerides are the main constituents of body fat in humans and other animals, as well as vegetable fat. They are also present in the blood to enable the bidirectional transference of adipose fat and blood glucose from the liver, and are a major component of human skin oils (Wikipedia). De novo biosynthesis of triglycerides is also known as the phosphatidic acid pathway, and it is mainly associated with the liver and adipose tissue. All membrane-localized enzymes are coloured dark green in the image. First, dihydroxyacetone phosphate (or glycerone phosphate) from glycolysis is used by the cytosolic enzyme glycerol-3-phosphate dehydrogenase [NAD(+)] to synthesize sn-glycerol 3-phosphate. Second, the mitochondrial outer membrane enzyme glycerol-3-phosphate acyltransferase esterifies an acyl-group to the sn-1 position of sn-glycerol 3-phosphate to form 1-acyl-sn-glycerol 3-phosphate (lysophosphatidic acid or LPA). The next three steps are localized to the endoplasmic reticulum membrane. The enzyme 1-acyl-sn-glycerol-3-phosphate acyltransferase converts LPA into phosphatidic acid (1,2-diacyl-sn-glycerol 3-phosphate) by esterifying an acyl-group to the sn-2 position of the glycerol backbone. Next, magnesium-dependent phosphatidate phosphatase catalyzes the conversion of phosphatidic acid into diacylglycerol. Last, the enzyme diacylglycerol O-acyltransferase synthesizes triacylglycerol from diacylglycerol and a fatty acyl-CoA.

Steps
1. NADH + Dihydroxyacetone phosphate + Hydrogen Ion => NAD + Glycerol 3-phosphate; enzyme: Glycerol-3-phosphate dehydrogenase [NAD(+)], cytoplasmic (Gpd1l)
2. Glycerol 3-phosphate + cis-Vaccenoyl-CoA => Coenzyme A + LPA(18:1(11Z)/0:0); enzyme: Glycerol-3-phosphate acyltransferase 2, mitochondrial (Gpat2)
3. Transport: LPA(18:1(11Z)/0:0) [Mitochondrial Outer Membrane] => LPA(18:1(11Z)/0:0) [Endoplasmic Reticulum Membrane]
4. Stearidonoyl-CoA + LPA(18:1(11Z)/0:0) => Coenzyme A + PA(18:1(11Z)/18:4(6Z,9Z,12Z,15Z)); enzyme: 1-acylglycerol-3-phosphate O-acyltransferase 1
5. Water + PA(18:1(11Z)/18:4(6Z,9Z,12Z,15Z)) => DG(18:1(11Z)/18:4(6Z,9Z,12Z,15Z)/0:0) + Phosphate; enzyme: Lipin 2
6. DG(18:1(11Z)/18:4(6Z,9Z,12Z,15Z)/0:0) + Adrenoyl-CoA => Coenzyme A + TG(18:1(11Z)/18:4(6Z,9Z,12Z,15Z)/22:4(7Z,10Z,13Z,16Z)); enzyme: Diacylglycerol O-acyltransferase (Dgat1)

Linked pathways
Glycolysis via Dihydroxyacetone phosphate

Proteins
Glycerol-3-phosphate dehydrogenase [NAD(+)] (Gpd1l, D3ZAP9); Glycerol-3-phosphate acyltransferase 2, mitochondrial (Gpat2, D3ZI76); 1-acylglycerol-3-phosphate O-acyltransferase 1; Lipin 2; Diacylglycerol O-acyltransferase 1 (Dgat1, Q9ERM3)

Metabolites
Adrenoyl-CoA; Coenzyme A; DG(18:1(11Z)/18:4(6Z,9Z,12Z,15Z)/0:0); Dihydroxyacetone phosphate; Glycerol 3-phosphate; Hydrogen Ion; LPA(18:1(11Z)/0:0); NAD; NADH; PA(18:1(11Z)/18:4(6Z,9Z,12Z,15Z)); Phosphate; Stearidonoyl-CoA; TG(18:1(11Z)/18:4(6Z,9Z,12Z,15Z)/22:4(7Z,10Z,13Z,16Z)); Water; cis-Vaccenoyl-CoA

Pathway: De Novo Triacylglycerol Biosynthesis TG(18:1(11Z)/18:4(6Z,9Z,12Z,15Z)/22:4(7Z,10Z,13Z,16Z)) (SMP0090235, PW091255)